One subsystem of AGORA2 Bacillus cereus VD184, a genome-scale metabolic model of Bacillus cereus VD184, version 2.01: 11 reactions and 12 genes.

1. adenylsuccinate lyase, EC 4.3.2.2
   N6-(1,2-Dicarboxyethyl)-AMP <-> AMP + Fumarate  (cytosol)
   Genes: (IKC_RS00180 or WP_000625682.1) or (WP_000625682.1 or IKC_RS00180)

2. adenylosuccinate lyase, EC 4.3.2.2
   (S)-2-[5-Amino-1-(5-phospho-D-ribosyl)imidazole-4-carboxamido]succinate <-> 5-Amino-1-(5-Phospho-D-ribosyl)imidazole-4-carboxamide + Fumarate  (cytosol)
   Genes: (IKC_RS00180 or WP_000625682.1) or (WP_000625682.1 or IKC_RS00180)

3. Phosphoribosylaminoimidazolecarboxamide Formyltransferase, EC 2.1.2.3
   10-Formyltetrahydrofolate + 5-Amino-1-(5-Phospho-D-ribosyl)imidazole-4-carboxamide <-> 5-Formamido-1-(5-phospho-D-ribosyl)imidazole-4-carboxamide + 5,6,7,8-Tetrahydrofolate  (cytosol)
   Genes: 1053242.3.291_12.peg

4. IMP Cyclohydrolase, EC 2.1.2.3, 3.5.4.10
   Water + IMP <-> 5-Formamido-1-(5-phospho-D-ribosyl)imidazole-4-carboxamide  (cytosol)
   Genes: 1053242.3.291_12.peg

5. Glutamine Phosphoribosyldiphosphate Amidotransferase, EC 2.4.2.14
   L-glutamine + Water + 5-Phospho-alpha-D-ribose 1-diphosphate -> L-glutamate + Diphosphate + 5-Phospho-beta-D-ribosylamine  (cytosol)
   Genes: 1053242.3.288.peg

6. phosphoribosylglycinamide synthetase, EC 6.3.4.13
   ATP + Glycine + 5-Phospho-beta-D-ribosylamine -> ADP + N1-(5-Phospho-D-ribosyl)glycinamide + proton + hydrogenphosphate  (cytosol)
   Genes: 1053242.3.292.peg

7. phosphoribosylglycinamide formyltransferase, irreversible, EC 2.1.2.2
   10-Formyltetrahydrofolate + N1-(5-Phospho-D-ribosyl)glycinamide -> N2-Formyl-N1-(5-phospho-D-ribosyl)glycinamide + proton + 5,6,7,8-Tetrahydrofolate  (cytosol)
   Genes: 1053242.3.290_3.peg

8. Phosphoribosylformylglycinamidine Synthase, EC 6.3.5.3
   ATP + N2-Formyl-N1-(5-phospho-D-ribosyl)glycinamide + L-glutamine + Water -> ADP + 2-(Formamido)-N1-(5-phospho-D-ribosyl)acetamidine + L-glutamate + proton + hydrogenphosphate  (cytosol)
   Genes: 1053242.3.285_7.peg or 1053242.3.286_6.peg or 1053242.3.287_5.peg

9. phosphoribosylaminoimidazole synthase, EC 6.3.3.1
   ATP + 2-(Formamido)-N1-(5-phospho-D-ribosyl)acetamidine -> ADP + 5-amino-1-(5-phospho-D-ribosyl)imidazole + 2 proton + hydrogenphosphate  (cytosol)
   Genes: 1053242.3.289_8.peg

10. Phosphoribosylaminoimidazole carboxylase, EC 4.1.1.21
   5-amino-1-(5-phospho-D-ribosyl)imidazole + ATP + Bicarbonate -> 5-amino-1-(5-phospho-D-ribosyl)imidazole-4-carboxylate + ADP + proton + hydrogenphosphate  (cytosol)
   Genes: 1053242.3.282_9.peg

11. phosphoribosylaminoimidazolesuccinocarboxamide synthase, EC 6.3.2.6
   5-amino-1-(5-phospho-D-ribosyl)imidazole-4-carboxylate + L-aspartate + ATP -> (S)-2-[5-Amino-1-(5-phospho-D-ribosyl)imidazole-4-carboxamido]succinate + ADP + proton + hydrogenphosphate  (cytosol)
   Genes: 1053242.3.284_10.peg

Subsystem: Purine synthesis